Path2Models BMID000000141123: Phenylalanine metabolism
Organism: Geobacillus sp. (strain C56-T3)
23 reactions and 51 genes.
The model assigns no subsystems; reactions are grouped by the KEGG pathway of their KEGG reaction, so a group may be only a fragment of its pathway. Arrows are two-way because the pipeline did not curate directions.

reaction | equation | compartment | EC | gene rule | PMID
R02601 | H2O + 2-Hydroxy-2,4-pentadienoate <=> 4-hydroxy-2-oxopentanoate | intracellular | 4.2.1.-, 4.2.1.80 | GC56T3_2057 or MetaCyc_GI2V_2147_MONOMER | -
4-hydroxy-2-oxopentanoate pyruvate-lyase (acetaldehyde-forming) | pyruvate + acetaldehyde <=> 4-hydroxy-2-oxopentanoate | intracellular | 4.1.3.39 | GC56T3_2055 or MetaCyc_GI2V_2145_MONOMER | -
L-Phenylalanine:2-oxoglutarate aminotransferase | 2-oxoglutarate + L-phenylalanine <=> keto-phenylpyruvate + L-glutamate | intracellular | 2.6.1.1, 2.6.1.24, 2.6.1.42, 2.6.1.5, 2.6.1.57, 2.6.1.58, 2.6.1.60, 2.6.1.7, 2.6.1.9 | GC56T3_1304 or GC56T3_1329 | -
D-Phenylalanine:2-oxoglutarate aminotransferase | 2-oxoglutarate + D-phenylalanine zwitterion <=> keto-phenylpyruvate + D-glutamate | intracellular | 2.6.1.21 | GC56T3_2889 | -
D-phenylalanine:acceptor oxidoreductase (deaminating) | H2O + D-phenylalanine zwitterion + an oxidized electron acceptor <=> NH4(+) + keto-phenylpyruvate + AH2 | intracellular | 1.4.99.1 | GC56T3_2142 | -
Phenethylamine:oxygen oxidoreductase (deaminating) | H2O + dioxygen + phenylethylamine <=> NH4(+) + hydrogen peroxide + phenylacetaldehyde | intracellular | 1.4.3.21, 1.4.3.22, 1.4.3.4, 1.4.3.6 | GC56T3_0330 | -
2-phenylacetamide amidohydrolase | H(+) + H2O + 2-phenylacetamide <=> H(+) + NH4(+) + phenylacetate | intracellular | 3.5.1.4 | GC56T3_1234 | -
L-phenylalanine:NAD+ oxidoreductase (deaminating) | H2O + NAD(+) + L-phenylalanine <=> H(+) + NADH(2-) + NH4(+) + keto-phenylpyruvate | intracellular | 1.4.1.20, 1.4.1.9 | GC56T3_1304 or GC56T3_1329 | -
(2E)-3-(3-hydroxyphenyl)prop-2-enoate,NADH:oxygen oxidoreductase (2-hydroxylating) | H(+) + NADH(2-) + 3-coumarate + dioxygen <=> 2,3-dihydroxy-trans-cinnamate + H2O + NAD(+) | intracellular | 1.14.13.127 | GC56T3_2042 or GC56T3_2063 | -
3-(3-hydroxyphenyl)propanoate,NADH:oxygen oxidoreductase (2-hydroxylating) | H2O + NAD(+) + 3-(2,3-dihydroxyphenyl)propanoate <=> H(+) + NADH(2-) + 3-(3-hydroxyphenyl)propanoate + dioxygen | intracellular | 1.14.13.127 | GC56T3_2042 or GC56T3_2063 | -
(S)-3-hydroxyacyl-CoA:NAD+ oxidoreductase | H(+) + NADH(2-) + 3-oxoadipyl-CoA(5-) <=> 3-hydroxyadipyl-CoA + NAD(+) | intracellular | 1.1.1.157, 1.1.1.35 | GC56T3_1492 or GC56T3_2074 or GC56T3_2232 or GC56T3_3380 or MetaCyc_GI2V_546_MONOMER or MetaCyc_GI2V_1569_MONOMER or MetaCyc_GI2V_2164_MONOMER or MetaCyc_GI2V_2323_MONOMER or MetaCyc_GI2V_3498_MONOMER | -
(3S)-3-hydroxyacyl-CoA hydro-lyase | H2O + 2,3-didehydroadipoyl-CoA <=> 3-hydroxyadipyl-CoA | intracellular | 4.2.1.17 | GC56T3_1489 | -
acetaldehyde:NAD+ oxidoreductase (CoA-acetylating) | H(+) + NADH(2-) + acetyl-CoA(4-) <=> CoA + acetaldehyde + NAD(+) | intracellular | 1.2.1.10 | GC56T3_2056 or MetaCyc_GI2V_210_MONOMER or MetaCyc_GI2V_477_MONOMER or MetaCyc_GI2V_789_MONOMER or MetaCyc_GI2V_1568_MONOMER or MetaCyc_GI2V_1587_MONOMER or MetaCyc_GI2V_1625_MONOMER or MetaCyc_GI2V_1682_MONOMER or MetaCyc_GI2V_1688_MONOMER or MetaCyc_GI2V_2136_MONOMER or MetaCyc_GI2V_2221_MONOMER or MetaCyc_GI2V_2905_MONOMER or MetaCyc_GI2V_3329_MONOMER or MetaCyc_GI2V_2146_MONOMER | -
L-Phenylalanine:oxygen 2-oxidoreductase (decarboxylating) | dioxygen + L-phenylalanine <=> CO(2) + 2-phenylacetamide | intracellular | 1.11.1.21, 1.11.1.7 | GC56T3_1815 | -
phenylacetyl-CoA:oxygen oxidoreductase (1,2-epoxidizing) | H2O + 2-(1,2-epoxy-1,2-dihydrophenyl)acetyl-CoA + NADP(+) <=> H(+) + dioxygen + phenylacetyl-CoA(4-) + NADPH | intracellular | 1.14.13.149 | GC56T3_1484 or GC56T3_1485 or GC56T3_1486 or GC56T3_1487 or GC56T3_1514 or MetaCyc_GI2V_1561_MONOMER | -
L-Phenylalanine:oxygen oxidoreductase (deaminating) | H2O + dioxygen + L-phenylalanine <=> NH4(+) + keto-phenylpyruvate + hydrogen peroxide | intracellular | 1.4.3.2 | GC56T3_1304 or GC56T3_1329 | -
L-phenylalanine:pyruvate aminotransferase | pyruvate + L-phenylalanine <=> keto-phenylpyruvate + L-alanine zwitterion | intracellular | 2.6.1.58 | GC56T3_1304 or GC56T3_1329 | -
Phenylacetate:CoA ligase | diphosphate(3-) + AMP + phenylacetyl-CoA(4-) <=> CoA + ATP + phenylacetate | intracellular | 6.2.1.-, 6.2.1.30 | GC56T3_1483 or GC56T3_2043 or MetaCyc_GI2V_1560_MONOMER or MetaCyc_GI2V_2133_MONOMER | -
2-(1,2-epoxy-1,2-dihydrophenyl)acetyl-CoA isomerase | oxepin-CoA <=> 2-(1,2-epoxy-1,2-dihydrophenyl)acetyl-CoA | intracellular | 5.3.3.18 | GC56T3_1490 or GC56T3_1833 or MetaCyc_GI2V_1567_MONOMER | -
Succinyl-CoA:acetyl-CoA C-acyltransferase | CoA + 3-oxoadipyl-CoA(5-) <=> acetyl-CoA(4-) + succinyl-CoA(5-) | intracellular | 2.3.1.-, 2.3.1.16, 2.3.1.174 | GC56T3_0496 | -
R09839 | CoA + 3-oxo-5,6-dehydrosuberyl-CoA <=> acetyl-CoA(4-) + 2,3-didehydroadipoyl-CoA | intracellular | - | GC56T3_1490 or GC56T3_1833 | -
2-oxepin-2(3H)-ylideneacetyl-CoA hydrolyase | H2O + oxepin-CoA <=> 3-oxo-5,6-dehydrosuberyl-CoA semialdehyde | intracellular | 3.7.1.16 | - | -
3-oxo-5,6-dehydrosuberyl-CoA semialdehyde:NADP+ oxidoreductase | H2O + 3-oxo-5,6-dehydrosuberyl-CoA semialdehyde + NADP(+) <=> 2 H(+) + 3-oxo-5,6-dehydrosuberyl-CoA + NADPH | intracellular | 1.17.1.7 | - | -